One subsystem of NT5072 (franciscozorrilla/melanie_screen_GEMs), a genome-scale metabolic model of an organism or community that the file does not name: 28 reactions and 11 genes.
The model file names no subsystems; reactions are grouped by the subsystem or pathway that their identifiers have in BiGG, VMH, KEGG or MetaCyc, so a group may be only a fragment of its pathway.

1. Acyl-CoA dehydrogenase (butanoyl-CoA), EC 1.3.99.3
   Butanoyl-CoA + FAD <=> Crotonoyl-CoA + FADH2  (cytosol)

2. 3-hydroxyacyl-CoA dehydratase (3-hydroxybutanoyl-CoA), EC 4.2.1.55
   (S)-3-Hydroxybutanoyl-CoA <=> Crotonoyl-CoA + H2O  (cytosol)

3. Acyl-CoA dehydrogenase (tetradecanoyl-CoA), EC 1.3.99.3
   FAD + Tetradecanoyl-CoA (n-C14:0CoA) <=> FADH2 + Trans-Tetradec-2-enoyl-CoA  (cytosol)

4. 3-cis-2-trans-enoyl-CoA isomerase, EC 5.3.3.8
   Tetradecenoyl-CoA (n-C14:1CoA) <=> Trans-Tetradec-2-enoyl-CoA  (cytosol)

5. 3-hydroxyacyl-CoA dehydratase (3-hydroxytetradecanoyl-CoA), EC 4.2.1.74
   (S)-3-Hydroxytetradecanoyl-CoA <=> H2O + Trans-Tetradec-2-enoyl-CoA  (cytosol)

6. Acyl-CoA dehydrogenase (octadecanoyl-CoA)
   FAD + Stearoyl-CoA (n-C18:0CoA) <=> FADH2 + Trans-Octadec-2-enoyl-CoA  (cytosol)

7. 3-cis-2-trans-enoyl-CoA isomerase, EC 5.3.3.8
   Octadecenoyl-CoA (n-C18:1CoA) <=> Trans-Octadec-2-enoyl-CoA  (cytosol)

8. 3-hydroxyacyl-CoA dehydratase (3-hydroxyoctadecanoyl-CoA), EC 4.2.1.134
   (S)-3-Hydroxyoctadecanoyl-CoA <=> H2O + Trans-Octadec-2-enoyl-CoA  (cytosol)

9. 3-cis-2-trans-enoyl-CoA isomerase, EC 5.3.3.8
   Hexadecenoyl-CoA (n-C16:1CoA) <=> Trans-Hexadec-2-enoyl-CoA  (cytosol)

10. Acyl-CoA dehydrogenase (hexadecanoyl-CoA), EC 1.3.99.3
   FAD + Palmitoyl-CoA (n-C16:0CoA) <=> FADH2 + Trans-Hexadec-2-enoyl-CoA  (cytosol)

11. 3-hydroxyacyl-CoA dehydratase (3-hydroxyhexadecanoyl-CoA), EC 4.2.1.74
   (S)-3-Hydroxyhexadecanoyl-CoA <=> H2O + Trans-Hexadec-2-enoyl-CoA  (cytosol)

12. 3-hydroxyacyl-CoA dehydrogenase (3-oxohexadecanoyl-CoA), EC 1.1.1.35
   (S)-3-Hydroxyhexadecanoyl-CoA + NAD+ => 3-Oxohexadecanoyl-CoA + H+ + NADH  (cytosol)

13. Acetyl-CoA C-acetyltransferase, EC 2.3.1.9
   2 Acetyl-CoA <=> Acetoacetyl-CoA + CoA  (cytosol)

14. 3-hydroxyacyl-CoA dehydrogenase (acetoacetyl-CoA), EC 1.1.1.35
   Acetoacetyl-CoA + H+ + NADH <=> (S)-3-Hydroxybutanoyl-CoA + NAD+  (cytosol)

15. Acetyl-CoA C-acyltransferase (octanoyl-CoA) (r), EC 2.3.1.9
   Acetyl-CoA + Octanoyl-CoA (n-C8:0CoA) <=> 3-Oxodecanoyl-CoA + CoA  (cytosol)

16. Acetyl-CoA C-acyltransferase (dodecanoyl-CoA) (r), EC 2.3.1.9
   Acetyl-CoA + Dodecanoyl-CoA (n-C12:0CoA) <=> 3-Oxotetradecanoyl-CoA + CoA  (cytosol)

17. 3-hydroxyacyl-CoA dehydrogenase (3-oxotetradecanoyl-CoA), EC 1.1.1.35
   3-Oxotetradecanoyl-CoA + H+ + NADH <=> (S)-3-Hydroxytetradecanoyl-CoA + NAD+  (cytosol)

18. 3-hydroxyacyl-CoA dehydrogenase (3-oxotetradecanoyl-CoA), EC 1.1.1.35
   (S)-3-Hydroxytetradecanoyl-CoA + NAD+ => 3-Oxotetradecanoyl-CoA + H+ + NADH  (cytosol)

19. Acetyl-CoA acyltransferase (hexadecanoyl-CoA), (r)
   3-Oxooctadecanoyl-CoA + CoA <=> Acetyl-CoA + Palmitoyl-CoA (n-C16:0CoA)  (cytosol)

20. Acetyl-CoA carboxylase, EC 6.4.1.2
   Acetyl-CoA + ATP + Bicarbonate => ADP + H+ + Malonyl-CoA + Phosphate  (cytosol)
   Genes: (NZ_JVGP01000036_1_10 and NZ_JVGP01000036_1_13) or (NZ_JVGP01000036_1_12 and NZ_JVGP01000036_1_14) or (NZ_JVGP01000036_1_13 and NZ_JVGP01000036_1_14) or (NZ_JVGP01000036_1_10 and NZ_JVGP01000036_1_13 and NZ_JVGP01000036_1_14) or (NZ_JVGP01000036_1_12 and NZ_JVGP01000036_1_13 and NZ_JVGP01000036_1_14) or (NZ_JVGP01000036_1_10 and NZ_JVGP01000036_1_12 and NZ_JVGP01000036_1_13 and NZ_JVGP01000036_1_14)

21. Malonyl-CoA-ACP transacylase, EC 2.3.1.86
   Acyl carrier protein + Malonyl-CoA <=> CoA + Malonyl-[acyl-carrier protein]  (cytosol)
   Genes: NZ_JVGP01000036_1_5 and NZ_JVGP01000036_1_7

22. Beta-ketoacyl-ACP synthase, EC 2.3.1.86
   Acetyl-ACP + H+ + Malonyl-[acyl-carrier protein] => Acyl carrier protein + Acetoacetyl-ACP + CO2  (cytosol)
   Genes: NZ_JVGP01000036_1_9 or NZ_JVGP01000037_1_110

23. Acetyl-CoA ACP transacylase, EC 2.3.1.86
   Acyl carrier protein + Acetyl-CoA <=> Acetyl-ACP + CoA  (cytosol)
   Genes: NZ_JVGP01000037_1_110 or (NZ_JVGP01000036_1_4 and NZ_JVGP01000036_1_5)

24. Beta-ketoacyl-ACP synthase (2), EC 2.3.1.180
   Acetyl-CoA + H+ + Malonyl-[acyl-carrier protein] => Acetoacetyl-ACP + CO2 + CoA  (cytosol)
   Genes: NZ_JVGP01000036_1_4 or NZ_JVGP01000037_1_110

25. 3-hydroxy-myristoyl-ACP synthesis
   Dodecanoyl-ACP (n-C12:0ACP) + 2 H+ + Malonyl-[acyl-carrier protein] + NADPH => (R)-3-Hydroxytetradecanoyl-[acyl-carrier protein] + Acyl carrier protein + CO2 + NADP+  (cytosol)
   Genes: NZ_JVGP01000037_1_110 or (NZ_JVGP01000036_1_8 and NZ_JVGP01000037_1_110) or (NZ_JVGP01000037_1_110 and NZ_JVGP01000037_1_227)

26. Malonyl-ACP decarboxylase, EC 4.1.1.87
   H+ + Malonyl-[acyl-carrier protein] => Acetyl-ACP + CO2  (cytosol)
   Genes: NZ_JVGP01000037_1_110

27. 3-hydroxyacyl-CoA dehydrogenase (3-oxooctadecanoyl-CoA), peroxisomal, EC 1.1.1.35
   3-Oxooctadecanoyl-CoA + H+ + NADH <=> (S)-3-Hydroxyoctadecanoyl-CoA + NAD+  (cytosol)

28. 3-hydroxyacyl-CoA dehydrogenase (3-oxooctadecanoyl-CoA), EC 1.1.1.35
   (S)-3-Hydroxyoctadecanoyl-CoA + NAD+ => 3-Oxooctadecanoyl-CoA + H+ + NADH  (cytosol)

Subsystem: Membrane Lipid Metabolism